NAD metabolism in Staphylococcus aureus M0351
Subsystem of AGORA2 Staphylococcus aureus M0351, a genome-scale metabolic model of Staphylococcus aureus M0351, version 2.01. It holds 10 reactions and 8 genes.

reaction | equation | compartment | EC | gene rule | PMID
NADK: NAD Kinase | ATP + NAD+ => ADP + H+ + NADP+ | cytosol | 2.7.1.23 | UGW_RS08875 | -
NADK2: NAD kinase (dTTP) | dTTP + NAD+ => dTDP + H+ + NADP+ | cytosol | 2.7.1.23 | UGW_RS08875 | -
PNP: Purine-Nucleoside Phosphorylase | phosphate + N-Ribosylnicotinamide <=> H+ + Nicotinamide + alpha-D-Ribose 1-phosphate | cytosol | 2.4.2.-, 2.4.2.1 | UGW_RS04650 or UGW_RS14625 | -
NNAM: nicotinamidase | H2O + Nicotinamide => Nicotinate + Ammonium | cytosol | 3.5.1.19 | UGW_RS13650 | -
NAPRT: NAPRTase | H+ + Nicotinate + 5-Phospho-alpha-D-ribose 1-diphosphate => Nicotinate D-ribonucleotide + Diphosphate | cytosol | 2.4.2.11 | UGW_RS13625 | -
NNATr: Nicotinate-Nucleotide Adenylyltransferase | ATP + H+ + Nicotinate D-ribonucleotide => Deamino-NAD+ + Diphosphate | cytosol | 2.7.7.1, 2.7.7.18 | 1158524.3.1538_4.peg | -
NADS1: NAD synthase (nh3) | ATP + Deamino-NAD+ + Ammonium => AMP + H+ + NAD+ + Diphosphate | cytosol | 6.3.1.5, 6.3.5.1 | 1158524.3.1882.peg | -
NNDMBRT: Nicotinate-nucleotide dimethylbenzimidazole phosphoribosyltransferase | 5,6-Dimethylbenzimidazole + Nicotinate D-ribonucleotide => N1-(5-Phospho-alpha-D-ribosyl)-5,6-dimethylbenzimidazole + H+ + Nicotinate | cytosol | 2.4.2.21 | - | -
NP1_r: nucleotide phosphatase | H+ + Nicotinate + alpha-D-Ribose 1-phosphate <=> Nicotinate D-ribonucleoside + phosphate | cytosol | 2.4.2.1 | UGW_RS04650 or UGW_RS14625 | -
NT5C: Nicotinate D-Ribonucleotide Phosphohydrolase | H2O + Nicotinate D-ribonucleotide => Nicotinate D-ribonucleoside + phosphate | cytosol | 3.1.3.-, 3.1.3.5 | UGW_RS17560 | -

Genes: UGW_RS08875, 1158524.3.1882.peg, UGW_RS13625, UGW_RS13650, 1158524.3.1538_4.peg, UGW_RS04650, UGW_RS14625, UGW_RS17560